Tyrosine metabolism in an organism or community that the file does not name
Subsystem of 1496.17314.PATRIC.KEGGprot.bhi (csbl/cdifficile_diet_interactions), a genome-scale metabolic model of an organism or community that the file does not name. It holds 6 reactions and 6 genes.
The model file names no subsystems; reactions are grouped by the subsystem or pathway that their identifiers have in BiGG, VMH, KEGG or MetaCyc, so a group may be only a fragment of its pathway.
Identifiers like gej:A0V43_04730 are KEGG genes, often of other species, which seem to stand in for this genome's matching genes.

- 3-Fumarylpyruvate + H2O → Fumarate + Pyruvate + H+ in the cytosol. 3-Fumarylpyruvate Fumarylhydrolase (EC 3.7.1.-, 3.7.1.20, 3.7.1.5), encoded by gej:A0V43_04730 or aqt:FN924_17550.
- 3,4-Dihydroxymandelaldehyde + NADH + H+ ⇌ 3,4-Dihydroxyphenylethyleneglycol + NAD in the cytosol. 3,4-Dihydroxyphenylglycolaldehyde Reductase (EC 1.1.1.1), encoded by cdf:CD630_03340 or pdc:CDIF630_03291 or toc:Toce_0214 or pdc:CDIF630_03250.
- O2 + Homogentisate → 4-Maleylacetoacetate + H+ in the cytosol. Homogentisate:oxygen 1,2-oxidoreductase (decyclizing) (EC 1.13.11.5), no gene assigned.
- 4-Maleylacetoacetate ⇌ Fumarylacetoacetate in the cytosol. Maleylacetoacetate Isomerase (EC 5.2.1.2), no gene assigned.
- Fumarylacetoacetate + H2O → H+ + Fumarate + Acetoacetate in the cytosol. 4-Fumarylacetoacetate Fumarylhydrolase (EC 3.7.1.2), no gene assigned.
- 2 p-hydroxyphenylpyruvate + O2 → 2 4-Hydroxyphenylacetate + 2 CO2 in the cytosol. 4-Hydroxyphenylpyruvate:oxygen oxidoreductase (decarboxylating) (EC 1.2.3.13), no gene assigned.

Genes: gej:A0V43_04730, aqt:FN924_17550, cdf:CD630_03340, pdc:CDIF630_03291, toc:Toce_0214, pdc:CDIF630_03250